Lipopolysaccharide biosynthesis in Fusobacterium sp. 4_8
Subsystem of AGORA 1.03 Fusobacterium sp. 4_8, a genome-scale metabolic model of Fusobacterium sp. 4_8. It holds 30 reactions and 20 genes.

1. 3-deoxy-D-manno-octulosonic-acid 8-phosphate synthease, reversible
   D-Arabinose 5-phosphate + H2O + Phosphoenolpyruvate <-> 3-Deoxy-D-manno-octulosonate 8-phosphate + phosphate  (cytosol)
   Genes: 469607.5.peg.812

2. 3-deoxy-manno-octulosonate-8-phosphatase, EC 3.1.3.45
   H2O + 3-Deoxy-D-manno-octulosonate 8-phosphate -> 3-Deoxy-D-manno-2-octulosonate + phosphate  (cytosol)
   Genes: 469607.5.peg.498

3. 3-deoxy-manno-octulosonate cytidylyltransferase, EC 2.7.7.38
   CTP + 3-Deoxy-D-manno-2-octulosonate -> CMP-3-deoxy-D-manno-octulosonate + Diphosphate  (cytosol)
   Genes: 469607.5.peg.1393

4. 3-deoxy-D-manno-octulosonic acid transferase
   CMP-3-deoxy-D-manno-octulosonate + KDO-lipid IV(A) <-> CMP + H+ + KDO(2)-lipid IV(A)  (cytosol)

5. Endotoxin Synthesis (lauroyl transferase), EC 2.3.1.241
   Dodecanoyl-ACP (n-C12:0ACP) + KDO(2)-lipid IV(A) -> acyl carrier protein + KDO(2)-lipid IV(A) with laurate  (cytosol)
   Genes: 469607.5.peg.996

6. Endotoxin Synthesis (myristoyl transferase), EC 2.3.1.243
   KDO(2)-lipid IV(A) with laurate + Myristoyl-ACP (n-C14:0ACP) -> acyl carrier protein + KDO(2)-lipid (A)  (cytosol)

7. heptosyltransferase I (LPS core synthesis), EC 2.4
   ADP-L-glycero-D-manno-heptose + KDO(2)-lipid (A) -> ADP + H+ + heptosyl-kdo2-lipidA  (cytosol)

8. heptosyltransferase II (LPS core synthesis), EC 2
   ADP-L-glycero-D-manno-heptose + heptosyl-kdo2-lipidA -> ADP + H+ + heptosyl-heptosyl-kdo2-lipidA  (cytosol)
   Genes: 469607.5.peg.1470 or 469607.5.peg.1467 or 469607.5.peg.1469

9. LPS heptose kinase I (LPS core synthesis)
   ATP + heptosyl-heptosyl-kdo2-lipidA -> ADP + H+ + phospho-heptosyl-heptosyl-kdo2-lipidA  (cytosol)

10. heptosyltransferase III (LPS core synthesis)
   ADP-L-glycero-D-manno-heptose + phospho-heptosyl-heptosyl-kdo2-lipidA -> ADP + H+ + heptosyl-phospho-heptosyl-heptosyl-kdo2-lipidA  (cytosol)

11. LPS heptose kinase II (LPS core synthesis)
   ATP + heptosyl-phospho-heptosyl-heptosyl-kdo2-lipidA -> ADP + H+ + phospho-heptosyl-phospho-heptosyl-heptosyl-kdo2-lipidA  (cytosol)
   Genes: 469607.5.peg.1468 or 469607.5.peg.798

12. 3-deoxy-D-manno-octulosonic acid transferase III (LPS core biosynthesis)
   CMP-3-deoxy-D-manno-octulosonate + phospho-heptosyl-phospho-heptosyl-heptosyl-kdo2-lipidA -> CMP + H+ + kdo-phospho-heptosyl-phospho-heptosyl-heptosyl-kdo2-lipidA  (cytosol)

13. rhamnosyltransferase I (LPS core biosynthesis)
   dTDP-L-rhamnose + kdo-phospho-heptosyl-phospho-heptosyl-heptosyl-kdo2-lipidA -> dTDP + H+ + inner core oligosaccharide lipid A (E coli)  (cytosol)

14. glucosyltransferase I (LPS core synthesis)
   inner core oligosaccharide lipid A (E coli) + UDPglucose -> glucosyl-inner core oligosaccharide lipid A + H+ + UDP  (cytosol)

15. galactosyltransferase I (LPS core synthesis)
   glucosyl-inner core oligosaccharide lipid A + UDPglucose -> galactosyl-glucosyl-inner core oligosaccharide lipid A + H+ + UDP  (cytosol)

16. glucosyltransferase II (LPS core synthesis)
   galactosyl-glucosyl-inner core oligosaccharide lipid A + UDPglucose -> glucosyl-galactosyl-glucosyl-inner core oligosaccharide lipid A + H+ + UDP  (cytosol)

17. glucosyltransferase III (LPS core synthesis)
   glucosyl-galactosyl-glucosyl-inner core oligosaccharide lipid A + UDPglucose -> glucosyl-glucosyl-galactosyl-glucosyl-inner core oligosaccharide lipid A + H+ + UDP  (cytosol)

18. heptosyltransferase IV (LPS core synthesis), EC 2.4.1.56
   ADP-L-glycero-D-manno-heptose + glucosyl-glucosyl-galactosyl-glucosyl-inner core oligosaccharide lipid A -> ADP + core oligosaccharide lipid A + H+  (cytosol)

19. 3-deoxy-D-manno-octulosonic acid transferase, EC 2.4.99.12
   CMP-3-deoxy-D-manno-octulosonate + 2,3,23-Tetrakis(beta-hydroxymyristoyl)-D-glucosaminyl-1,6-beta-D-glucosamine 1,4-bisphosphate -> CMP + H+ + KDO-lipid IV(A)  (cytosol)

20. sedoheptulose 7-phosphate isomerase (reversible)
   Sedoheptulose 7-phosphate <-> D-Glycero-D-manno-heptose 7-phosphate  (cytosol)
   Genes: 469607.5.peg.1503

21. D-glycero-D-manno-heptose 7-phosphate kinase
   ATP + D-Glycero-D-manno-heptose 7-phosphate -> ADP + D-Glycero-D-manno-heptose 1,7-bisphosphate + H+  (cytosol)
   Genes: 469607.5.peg.150 or 469607.5.peg.1085

22. D-glycero-D-manno-heptose 1,7-bisphosphate phosphatase
   D-Glycero-D-manno-heptose 1,7-bisphosphate + H2O -> D-Glycero-D-manno-heptose 1-phosphate + phosphate  (cytosol)

23. D-glycero-D-manno-hepose 1-phosphate adenyltransferase, EC 2.7.7.70
   ATP + D-Glycero-D-manno-heptose 1-phosphate + H+ -> ADP-D-glycero-D-manno-heptose + Diphosphate  (cytosol)
   Genes: 469607.5.peg.150 or 469607.5.peg.1085

24. ADP-D-glycero-D-manno-heptose epimerase, EC 5.1.3.20
   ADP-D-glycero-D-manno-heptose -> ADP-L-glycero-D-manno-heptose  (cytosol)
   Genes: 469607.5.peg.238

25. dTDP-4-dehydrorhamnose reductase, reversible
   dTDP-4-dehydro-6-deoxy-L-mannose(2-) + H+ + NADPH <-> dTDP-L-rhamnose + NADP+  (cytosol)
   Genes: 469607.5.peg.241

26. UDP-3-O-acetylglucosamine deacetylase, EC 3.5.1.108
   H2O + UDP-3-O-(3-hydroxytetradecanoyl)-N-acetylglucosamine -> acetate + UDP-3-O-(3-hydroxytetradecanoyl)-D-glucosamine  (cytosol)
   Genes: 469607.5.peg.1432

27. UDP-3-O-(3-hydroxymyristoyl)glucosamine acyltransferase, EC 2.3.1.191
   (R)-3-Hydroxytetradecanoyl-[acyl-carrier protein] + UDP-3-O-(3-hydroxytetradecanoyl)-D-glucosamine -> acyl carrier protein + H+ + UDP-2,3-bis(3-hydroxytetradecanoyl)glucosamine  (cytosol)
   Genes: 469607.5.peg.250 or 469607.5.peg.1965 or 469607.5.peg.252

28. Lipid A disaccaride synthase, EC 2.4.1.182
   2,3-Bis(3-hydroxytetradecanoyl)-beta-D-glucosaminyl 1-phosphate + UDP-2,3-bis(3-hydroxytetradecanoyl)glucosamine -> H+ + Lipid A Disaccharide + UDP  (cytosol)
   Genes: 469607.5.peg.1428

29. Tetraacyldisaccharide 4kinase, EC 2.7.1.130
   ATP + Lipid A Disaccharide -> ADP + H+ + 2,3,23-Tetrakis(beta-hydroxymyristoyl)-D-glucosaminyl-1,6-beta-D-glucosamine 1,4-bisphosphate  (cytosol)
   Genes: 469607.5.peg.1307

30. UDP-sugar hydrolase, EC 3.6.1.54
   H2O + UDP-2,3-bis(3-hydroxytetradecanoyl)glucosamine -> 2 H+ + 2,3-Bis(3-hydroxytetradecanoyl)-beta-D-glucosaminyl 1-phosphate + UMP  (cytosol)